Glycerophospholipid metabolism in Clostridium difficile NAP07
Subsystem of AGORA2 Clostridium difficile NAP07, a genome-scale metabolic model of Clostridium difficile NAP07, version 2.01. It holds 155 reactions and 18 genes.

reaction | equation | compartment | EC | gene rule | PMID
AIHDUDPMG: anteisoheptadecanoyl-UDP-glucosyltransferase (monoglucosyl) | 1,2-Dianteisoheptadecanoyl-sn-glycerol + UDPglucose ⇌ H+ + Monoglucosyl-1,2 dianteisoheptadecanoylglycerol + UDP | cytosol | - | 525258.3.peg.1337 | -
AIHDUPDG: anteisoheptadecanoyl-UDP-glucosyltransferase (diglucosyl) | Monoglucosyl-1,2 dianteisoheptadecanoylglycerol + UDPglucose ⇌ Diglucosyl-1,2 dianteisoheptadecanoylglycerol + H+ + UDP | cytosol | - | 525258.3.peg.1337 | -
AIHPDCOATA: 14-methyl-hexa-decanoyl-ACP[acyl-carrier-protein] transferase | 14-methyl-hexa-decanoyl-ACP + CoA ⇌ acyl carrier protein + fa12coa,Anteiso-C17:0 CoA Anteisoheptadecanoyl-CoA | cytosol | 2.3.1.180 | 525258.3.peg.3200 | -
2MBCOATA: 2-methylbutanoyl-CoA[acyl-carrier-protein] transferase | 2-methylbutanoyl-CoA(4-) + acyl carrier protein ⇌ 2-methylbutanoyl-ACP,2-methylbutyryl-ACP + CoA | cytosol | 2.3.1.180 | 525258.3.peg.3200 | -
AIPDCOATA: 12-methyl-tetra-decanoyl-ACP[acyl-carrier-protein] transferase | 12-methyl-tetra-decanoyl-ACP + CoA ⇌ acyl carrier protein + fa4coa,Anteiso-C15:0 CoA Anteisopentadecanoyl-CoA | cytosol | 2.3.1.180 | 525258.3.peg.3200 | -
IBCOATA: 2-methylpropionyl-CoA[acyl-carrier-protein] transferase | acyl carrier protein + isobutyryl-CoA(4-) ⇌ 2-methylpropionyl-ACP,isobutyryl-ACP + CoA | cytosol | 2.3.1.180 | 525258.3.peg.3200 | -
IHDCOATA: 14-methyl-pentadecanoyl-ACP[acyl-carrier-protein] transferase | 14-methyl-pentadecanoyl-ACP + CoA ⇌ acyl carrier protein + fa6coa,Iso-C16:0 CoA Isohexadecanoyl-CoA | cytosol | 2.3.1.180 | 525258.3.peg.3200 | -
IHPDCOATA: 15-methyl-hexa-decanoyl-ACP[acyl-carrier-protein] transferase | 15-methyl-hexa-decanoyl-ACP + CoA ⇌ acyl carrier protein + fa11coa, Iso-C17:0 CoA Isoheptadecanoyl-CoA | cytosol | 2.3.1.180 | 525258.3.peg.3200 | -
IPDCOATA: 13-methyl-tetra-decanoyl-ACP[acyl-carrier-protein] transferase | 13-methyl-tetra-decanoyl-ACP + CoA ⇌ acyl carrier protein + fa3coa,Iso-C15:0 CoA Isopentadecanoyl-CoA | cytosol | 2.3.1.180 | 525258.3.peg.3200 | -
ITDCOATA: 12-methyl-tridecanoyl-ACP[acyl-carrier-protein] transferase | 12-methyl-tridecanoyl-ACP + CoA ⇌ acyl carrier protein + fa1coa,Iso-C14:0 CoA Isotetradecanoyl-CoA | cytosol | 2.3.1.180 | 525258.3.peg.3200 | -
IVCOATA: 3-methylbutanoyl-CoA[acyl-carrier-protein] transferase | acyl carrier protein + Isovaleryl-CoA ⇌ 3-methylbutanoyl-ACP,isovaleryl-ACP + CoA | cytosol | 2.3.1.180 | 525258.3.peg.3200 | -
PMTCOATA: hexadecanoyl-ACP[acyl-carrier-protein] transferase | CoA + Palmitoyl-ACP (n-C16:0ACP) ⇌ acyl carrier protein + Palmitoyl-CoA (n-C16:0CoA) | cytosol | 2.3.1.180 | 525258.3.peg.3200 | -
STCOATA: stearyl-ACP[acyl-carrier-protein] transferase | CoA + Octadecanoyl-ACP (n-C18:0ACP) ⇌ acyl carrier protein + Stearoyl-CoA (n-C18:0CoA) | cytosol | 2.3.1.180 | 525258.3.peg.3200 | -
TDCOATA: tetradecanoyl-ACP[acyl-carrier-protein] transferase | CoA + Myristoyl-ACP (n-C14:0ACP) ⇌ acyl carrier protein + Tetradecanoyl-CoA (n-C14:0CoA) | cytosol | 2.3.1.180 | 525258.3.peg.3200 | -
ACOAAGPAT140: myristoyl-1-acylglycerol-3-phosphate O-acyltransferase | 1-tetradecanoyl-sn-glycerol 3-phosphate + Tetradecanoyl-CoA (n-C14:0CoA) → CoA + 1,2-ditetradecanoyl-sn-glycerol 3-phosphate | cytosol | 2.3.1.51 | 525258.3.peg.2366 or 525258.3.peg.2476 | -
DASYN140: CDP-diacylglycerol synthetase (n-C14:0) | CTP + H+ + 1,2-ditetradecanoyl-sn-glycerol 3-phosphate → CDP-1,2-ditetradecanoylglycerol + Diphosphate | cytosol | 2.7.7.41 | 525258.3.peg.2783 | -
PGSA140: Phosphatidylglycerol synthase (n-C14:0) | CDP-1,2-ditetradecanoylglycerol + Glycerol 3-phosphate → CMP + H+ + Phosphatidylglycerophosphate (ditetradecanoyl, n-C14:0) | cytosol | 2.7.8.5 | 525258.3.peg.3050 | -
PGPP140: phosphatidylglycerol phosphate phosphatase (n-C14:0) | H2O + Phosphatidylglycerophosphate (ditetradecanoyl, n-C14:0) → Phosphatidylglycerol (ditetradecanoyl, n-C14:0) + phosphate | cytosol | 3.1.3.27 | 525258.3.peg.1351 | -
CLPNS140: myristoyl-cardiolipin synthase | 2 Phosphatidylglycerol (ditetradecanoyl, n-C14:0) ⇌ cardiolipin (tetratetradecanoyl, n-C14:0) + Glycerol | cytosol | 2.7.8.- | 525258.3.peg.92 or 525258.3.peg.973 | -
CLPNS160: palmitoyl-cardiolipin synthase | 2 Phosphatidylglycerol (dihexadecanoyl, n-C16:0) ⇌ cardiolipin (tetrahexadecanoyl, n-C16:0) + Glycerol | cytosol | 2.7.8.- | 525258.3.peg.92 or 525258.3.peg.973 | -
CLPNS180: stearoyl-cardiolipin synthase | 2 Phosphatidylglycerol (dioctadecanoyl, n-C18:0) ⇌ cardiolipin (tetraoctadecanoyl, n-C18:0) + Glycerol | cytosol | 2.7.8.- | 525258.3.peg.92 or 525258.3.peg.973 | -
CLPNSAI15: anteisopentadecanoyl-cardiolipin synthase | 2 Phosphatidylglycerol (12-methyl-tetradecanoyl, anteiso-C15) ⇌ cardiolipin (12-methyl-tetradecanoyl, anteiso-C15) + Glycerol | cytosol | 2.7.8.- | 525258.3.peg.92 or 525258.3.peg.973 | -
CLPNSAI17: anteisoheptadecanoyl-cardiolipin synthase | 2 Phosphatidylglycerol (14-methyl-hexadecanoyl, anteiso-C17) ⇌ cardiolipin (14-methyl-hexadecanoyl, anteiso-C17) + Glycerol | cytosol | 2.7.8.- | 525258.3.peg.92 or 525258.3.peg.973 | -
CLPNSI14: isotetradecanoyl-cardiolipin synthase | 2 Phosphatidylglycerol (12-methyltridecanoyl, iso-C14) ⇌ cardiolipin (12-methyl-tridecanoyl, iso-C14) + Glycerol | cytosol | 2.7.8.- | 525258.3.peg.92 or 525258.3.peg.973 | -
CLPNSI15: isopentadecanoyl-cardiolipin synthase | 2 Phosphatidylglycerol (13-methyltetradecanoyl, iso-C15) ⇌ cardiolipin (13-methyl-tetradecanoyl, iso-C15) + Glycerol | cytosol | 2.7.8.- | 525258.3.peg.92 or 525258.3.peg.973 | -
CLPNSI16: isohexadecanoyl-cardiolipin synthase | 2 Phosphatidylglycerol (14-methylpentadecanoyl, iso-C16) ⇌ cardiolipin (14-methyl-pentadecanoyl, iso-C16) + Glycerol | cytosol | 2.7.8.- | 525258.3.peg.92 or 525258.3.peg.973 | -
CLPNSI17: isoheptadecanoyl-cardiolipin synthase | 2 Phosphatidylglycerol (15-methyl-hexadecanoyl, iso-C17) ⇌ cardiolipin (15-methyl-hexadecanoyl, iso-C17) + Glycerol | cytosol | 2.7.8.- | 525258.3.peg.92 or 525258.3.peg.973 | -
GLYK: Glycerol Kinase | ATP + Glycerol → ADP + Glycerol 3-phosphate + H+ | cytosol | 2.7.1.30 | 525258.3.peg.2088 or 525258.3.peg.2996 | -
G3PAT120: glycerol-3-phosphate acyltransferase (C12:0) | Dodecanoyl-ACP (n-C12:0ACP) + Glycerol 3-phosphate → 1-acyl-sn-glycerol 3-phosphate(2-) + acyl carrier protein | cytosol | 2.3.1.15 | 525258.3.peg.1411 and 525258.3.peg.3203 | -
AGPAT120: 1-tetradecanoyl-sn-glycerol 3-phosphate O-acyltransferase (n-C12:0) | 1-acyl-sn-glycerol 3-phosphate(2-) + Dodecanoyl-ACP (n-C12:0ACP) → acyl carrier protein + 1,2-didodecanoyl-sn-glycerol 3-phosphate | cytosol | 2.3.1.51 | 525258.3.peg.2366 or 525258.3.peg.2476 | -
DASYN120: CDP-diacylglycerol synthetase (n-C12:0) | CTP + H+ + 1,2-didodecanoyl-sn-glycerol 3-phosphate → CDP-1,2-didodecanoylglycerol + Diphosphate | cytosol | 2.7.7.41 | 525258.3.peg.2783 | -
PGSA120: Phosphatidylglycerol synthase (n-C12:0) | CDP-1,2-didodecanoylglycerol + Glycerol 3-phosphate → CMP + H+ + Phosphatidylglycerophosphate (didodecanoyl, n-C12:0) | cytosol | 2.7.8.5 | 525258.3.peg.3050 | -
PGPP120: phosphatidylglycerol phosphate phosphatase (n-C14:0) | H2O + Phosphatidylglycerophosphate (didodecanoyl, n-C12:0) → Phosphatidylglycerol (didodecanoyl, n-C12:0) + phosphate | cytosol | 3.1.3.27 | 525258.3.peg.1351 | -
LPLIPAL1A120: Lysophospholipase L1 (2-acylglycerophosphotidate, n-C12:0) | 1-acyl-sn-glycerol 3-phosphate(2-) + H2O → laurate + Glycerol 3-phosphate + H+ | cytosol | 3.1.1.5 | 525258.3.peg.2218 | -
G3PAT140: glycerol-3-phosphate acyltransferase (C14:0) | Glycerol 3-phosphate + Myristoyl-ACP (n-C14:0ACP) → 1-tetradecanoyl-sn-glycerol 3-phosphate + acyl carrier protein | cytosol | 2.3.1.15 | 525258.3.peg.1411 and 525258.3.peg.3203 | -
AGPAT140: 1-tetradecanoyl-sn-glycerol 3-phosphate O-acyltransferase (n-C14:0) | 1-tetradecanoyl-sn-glycerol 3-phosphate + Myristoyl-ACP (n-C14:0ACP) → acyl carrier protein + 1,2-ditetradecanoyl-sn-glycerol 3-phosphate | cytosol | 2.3.1.51 | 525258.3.peg.2366 or 525258.3.peg.2476 | -
LPLIPAL1A140: Lysophospholipase L1 (2-acylglycerophosphotidate, n-C14:0) | 1-tetradecanoyl-sn-glycerol 3-phosphate + H2O → Glycerol 3-phosphate + H+ + tetradecanoate (n-C14:0) | cytosol | 3.1.1.5 | 525258.3.peg.2218 | -
G3PAT141: glycerol-3-phosphate acyltransferase (C14:1) | Glycerol 3-phosphate + cis-tetradec-7-enoyl-[acyl-carrier protein] (n-C14:1) → 1-tetradec-7-enoyl-sn-glycerol 3-phosphate + acyl carrier protein | cytosol | 2.3.1.15 | 525258.3.peg.1411 and 525258.3.peg.3203 | -
AGPAT141: 1-tetradec-7-enoyl-sn-glycerol 3-phosphate O-acyltransferase (n-C14:1) | 1-tetradec-7-enoyl-sn-glycerol 3-phosphate + cis-tetradec-7-enoyl-[acyl-carrier protein] (n-C14:1) → acyl carrier protein + 1,2-ditetradec-7-enoyl-sn-glycerol 3-phosphate | cytosol | 2.3.1.51 | 525258.3.peg.2366 or 525258.3.peg.2476 | -
DASYN141: CDP-diacylglycerol synthetase (n-C14:1) | CTP + H+ + 1,2-ditetradec-7-enoyl-sn-glycerol 3-phosphate → CDP-1,2-ditetradec-7-enoylglycerol + Diphosphate | cytosol | 2.7.7.41 | 525258.3.peg.2783 | -
PGSA141: Phosphatidylglycerol synthase (n-C14:1) | CDP-1,2-ditetradec-7-enoylglycerol + Glycerol 3-phosphate → CMP + H+ + Phosphatidylglycerophosphate (ditetradec-7-enoyl, n-C14:1) | cytosol | 2.7.8.5 | 525258.3.peg.3050 | -
PGPP141: phosphatidylglycerol phosphate phosphatase (n-C14:1) | H2O + Phosphatidylglycerophosphate (ditetradec-7-enoyl, n-C14:1) → Phosphatidylglycerol (ditetradec-7-enoyl, n-C14:1) + phosphate | cytosol | 3.1.3.27 | 525258.3.peg.1351 | -
LPLIPAL1A141: Lysophospholipase L1 (2-acylglycerophosphotidate, n-C14:1) | 1-tetradec-7-enoyl-sn-glycerol 3-phosphate + H2O → Glycerol 3-phosphate + H+ + tetradecenoate (n-C14:1) | cytosol | 3.1.1.5 | 525258.3.peg.2218 | -
G3PAT160: glycerol-3-phosphate acyltransferase (C16:0) | Glycerol 3-phosphate + Palmitoyl-ACP (n-C16:0ACP) → 1-hexadecanoyl-sn-glycerol 3-phosphate + acyl carrier protein | cytosol | 2.3.1.15 | 525258.3.peg.1411 and 525258.3.peg.3203 | -
ACOAAGPAT160: palmitoyl-1-acylglycerol-3-phosphate O-acyltransferase | 1-hexadecanoyl-sn-glycerol 3-phosphate + Palmitoyl-CoA (n-C16:0CoA) → CoA + 1,2-dihexadecanoyl-sn-glycerol 3-phosphate | cytosol | 2.3.1.51 | 525258.3.peg.2366 or 525258.3.peg.2476 | -
DASYN160: CDP-diacylglycerol synthetase (n-C16:0) | CTP + H+ + 1,2-dihexadecanoyl-sn-glycerol 3-phosphate → CDP-1,2-dihexadecanoylglycerol + Diphosphate | cytosol | 2.7.7.41 | 525258.3.peg.2783 | -
PGSA160: Phosphatidylglycerol synthase (n-C16:0) | CDP-1,2-dihexadecanoylglycerol + Glycerol 3-phosphate → CMP + H+ + Phosphatidylglycerophosphate (dihexadecanoyl, n-C16:0) | cytosol | 2.7.8.5 | 525258.3.peg.3050 | -
PGPP160: phosphatidylglycerol phosphate phosphatase (n-C16:0) | H2O + Phosphatidylglycerophosphate (dihexadecanoyl, n-C16:0) → Phosphatidylglycerol (dihexadecanoyl, n-C16:0) + phosphate | cytosol | 3.1.3.27 | 525258.3.peg.1351 | -
AGPAT160: 1-hexadecanoyl-sn-glycerol 3-phosphate O-acyltransferase (n-C16:0) | 1-hexadecanoyl-sn-glycerol 3-phosphate + Palmitoyl-ACP (n-C16:0ACP) → acyl carrier protein + 1,2-dihexadecanoyl-sn-glycerol 3-phosphate | cytosol | 2.3.1.51 | 525258.3.peg.2366 or 525258.3.peg.2476 | -
LPLIPAL1A160: Lysophospholipase L1 (2-acylglycerophosphotidate, n-C16:0) | 1-hexadecanoyl-sn-glycerol 3-phosphate + H2O → Glycerol 3-phosphate + H+ + Hexadecanoate (n-C16:0) | cytosol | 3.1.1.5 | 525258.3.peg.2218 | -
G3PAT161: glycerol-3-phosphate acyltransferase (C16:1) | Glycerol 3-phosphate + cis-hexadec-9-enoyl-[acyl-carrier protein] (n-C16:1) → 1-hexadec-9-enoyl-sn-glycerol 3-phosphate + acyl carrier protein | cytosol | 2.3.1.15 | 525258.3.peg.1411 and 525258.3.peg.3203 | -
AGPAT161: 1-hexadec-7-enoyl-sn-glycerol 3-phosphate O-acyltransferase (n-C16:1) | 1-hexadec-9-enoyl-sn-glycerol 3-phosphate + cis-hexadec-9-enoyl-[acyl-carrier protein] (n-C16:1) → acyl carrier protein + 1,2-dihexadec-9-enoyl-sn-glycerol 3-phosphate | cytosol | 2.3.1.51 | 525258.3.peg.2366 or 525258.3.peg.2476 | -
DASYN161: CDP-diacylglycerol synthetase (n-C16:1) | CTP + H+ + 1,2-dihexadec-9-enoyl-sn-glycerol 3-phosphate → CDP-1,2-dihexadec-9-enoylglycerol + Diphosphate | cytosol | 2.7.7.41 | 525258.3.peg.2783 | -
PGSA161: Phosphatidylglycerol synthase (n-C16:1) | CDP-1,2-dihexadec-9-enoylglycerol + Glycerol 3-phosphate → CMP + H+ + Phosphatidylglycerophosphate (dihexadec-9-enoyl, n-C16:1) | cytosol | 2.7.8.5 | 525258.3.peg.3050 | -
PGPP161: phosphatidylglycerol phosphate phosphatase (n-C16:1) | H2O + Phosphatidylglycerophosphate (dihexadec-9-enoyl, n-C16:1) → Phosphatidylglycerol (dihexadec-9-enoyl, n-C16:1) + phosphate | cytosol | 3.1.3.27 | 525258.3.peg.1351 | -
LPLIPAL1A161: Lysophospholipase L1 (2-acylglycerophosphotidate, n-C16:1) | 1-hexadec-9-enoyl-sn-glycerol 3-phosphate + H2O → Glycerol 3-phosphate + H+ + Hexadecenoate (n-C16:1) | cytosol | 3.1.1.5 | 525258.3.peg.2218 | -
G3PAT180: glycerol-3-phosphate acyltransferase (C18:0) | Glycerol 3-phosphate + Octadecanoyl-ACP (n-C18:0ACP) → 1-octadecanoyl-sn-glycerol 3-phosphate + acyl carrier protein | cytosol | 2.3.1.15 | 525258.3.peg.1411 and 525258.3.peg.3203 | -
ACOAAGPAT180: stearoyl-1-acylglycerol-3-phosphate O-acyltransferase | 1-octadecanoyl-sn-glycerol 3-phosphate + Stearoyl-CoA (n-C18:0CoA) → CoA + 1,2-dioctadecanoyl-sn-glycerol 3-phosphate | cytosol | 2.3.1.51 | 525258.3.peg.2366 or 525258.3.peg.2476 | -
DASYN180: CDP-diacylglycerol synthetase (n-C18:0) | CTP + H+ + 1,2-dioctadecanoyl-sn-glycerol 3-phosphate → CDP-1,2-dioctadecanoylglycerol + Diphosphate | cytosol | 2.7.7.41 | 525258.3.peg.2783 | -
PGSA180: Phosphatidylglycerol synthase (n-C18:0) | CDP-1,2-dioctadecanoylglycerol + Glycerol 3-phosphate → CMP + H+ + Phosphatidylglycerophosphate (dioctadecanoyl, n-C18:0) | cytosol | 2.7.8.5 | 525258.3.peg.3050 | -
PGPP180: phosphatidylglycerol phosphate phosphatase (n-C18:0) | H2O + Phosphatidylglycerophosphate (dioctadecanoyl, n-C18:0) → Phosphatidylglycerol (dioctadecanoyl, n-C18:0) + phosphate | cytosol | 3.1.3.27 | 525258.3.peg.1351 | -
AGPAT180: 1-octadecanoyl-sn-glycerol 3-phosphate O-acyltransferase (n-C18:0) | 1-octadecanoyl-sn-glycerol 3-phosphate + Octadecanoyl-ACP (n-C18:0ACP) → acyl carrier protein + 1,2-dioctadecanoyl-sn-glycerol 3-phosphate | cytosol | 2.3.1.51 | 525258.3.peg.2366 or 525258.3.peg.2476 | -
LPLIPAL1A180: Lysophospholipase L1 (2-acylglycerophosphotidate, n-C18:0) | 1-octadecanoyl-sn-glycerol 3-phosphate + H2O → Glycerol 3-phosphate + H+ + octadecanoate (n-C18:0) | cytosol | 3.1.1.5 | 525258.3.peg.2218 | -
G3PAT181: glycerol-3-phosphate acyltransferase (C18:1) | Glycerol 3-phosphate + cis-octadec-11-enoyl-[acyl-carrier protein] (n-C18:1) → 1-octadec-11-enoyl-sn-glycerol 3-phosphate + acyl carrier protein | cytosol | 2.3.1.15 | 525258.3.peg.1411 and 525258.3.peg.3203 | -
AGPAT181: 1-octadec-7-enoyl-sn-glycerol 3-phosphate O-acyltransferase (n-C18:1) | 1-octadec-11-enoyl-sn-glycerol 3-phosphate + cis-octadec-11-enoyl-[acyl-carrier protein] (n-C18:1) → acyl carrier protein + 1,2-dioctadec-11-enoyl-sn-glycerol 3-phosphate | cytosol | 2.3.1.51 | 525258.3.peg.2366 or 525258.3.peg.2476 | -
DASYN181: CDP-diacylglycerol synthetase (n-C18:1) | CTP + H+ + 1,2-dioctadec-11-enoyl-sn-glycerol 3-phosphate → CDP-1,2-dioctadec-11-enoylglycerol + Diphosphate | cytosol | 2.7.7.41 | 525258.3.peg.2783 | -
PGSA181: Phosphatidylglycerol synthase (n-C18:1) | CDP-1,2-dioctadec-11-enoylglycerol + Glycerol 3-phosphate → CMP + H+ + Phosphatidylglycerophosphate (dioctadec-11-enoyl, n-C18:1) | cytosol | 2.7.8.5 | 525258.3.peg.3050 | -
PGPP181: phosphatidylglycerol phosphate phosphatase (n-C18:1) | H2O + Phosphatidylglycerophosphate (dioctadec-11-enoyl, n-C18:1) → Phosphatidylglycerol (dioctadec-11-enoyl, n-C18:1) + phosphate | cytosol | 3.1.3.27 | 525258.3.peg.1351 | -
LPLIPAL1A181: Lysophospholipase L1 (2-acylglycerophosphotidate, n-C18:1) | 1-octadec-11-enoyl-sn-glycerol 3-phosphate + H2O → Glycerol 3-phosphate + H+ + octadecenoate (n-C18:1) | cytosol | 3.1.1.5 | 525258.3.peg.2218 | -
G3PATAI15: anteisopentadecanoyl-glycerol-3-phosphate O-acyltransferase | fa4coa,Anteiso-C15:0 CoA Anteisopentadecanoyl-CoA + Glycerol 3-phosphate + H+ → 1-anteisopentadecanoyl-sn-glycerol 3-phosphate (12-methyl-tetradecanoyl, anteiso-C15) + CoA | cytosol | 2.3.1.15 | 525258.3.peg.1411 and 525258.3.peg.3203 | -
ACOAAGPATAI15: anteisopentadecanoyl-1-acylglycerol-3-phosphate O-acyltransferase | 1-anteisopentadecanoyl-sn-glycerol 3-phosphate (12-methyl-tetradecanoyl, anteiso-C15) + fa4coa,Anteiso-C15:0 CoA Anteisopentadecanoyl-CoA → CoA + H+ + 1,2-dianteisopentadecanoyl-sn-glycerol 3-phosphate (12-methyl-tetradecanoyl, anteiso-C15) | cytosol | 2.3.1.51 | 525258.3.peg.2366 or 525258.3.peg.2476 | -
DASYNAI15: anteisopentadecanoyl-phosphatidate cytidylyltransferase | CTP + H+ + 1,2-dianteisopentadecanoyl-sn-glycerol 3-phosphate (12-methyl-tetradecanoyl, anteiso-C15) → CDP-1,2-dianteisopentadecanoylglycerol (12-methyl-tetradecanoyl, anteiso-C15) + Diphosphate | cytosol | 2.7.7.41 | 525258.3.peg.2783 | -
PGSAAI15: anteisopentadecanoyl-CDPdiacylglycerolsn-glycerol-3-phosphate 3-phosphatidyltransferase | CDP-1,2-dianteisopentadecanoylglycerol (12-methyl-tetradecanoyl, anteiso-C15) + Glycerol 3-phosphate → CMP + H+ + Phosphatidylglycerophosphate (12-methyl-tetradecanoyl, anteiso-C15) | cytosol | 2.7.8.5 | 525258.3.peg.3050 | -
PGPPAI15: anteisopentadecanoyl-Phosphatidylglycerophosphate phosphohydrolase | H2O + Phosphatidylglycerophosphate (12-methyl-tetradecanoyl, anteiso-C15) → Phosphatidylglycerol (12-methyl-tetradecanoyl, anteiso-C15) + phosphate | cytosol | 3.1.3.27 | 525258.3.peg.1351 | -
G3PATAI17: anteisoheptadecanoyl-glycerol-3-phosphate O-acyltransferase | fa12coa,Anteiso-C17:0 CoA Anteisoheptadecanoyl-CoA + Glycerol 3-phosphate → 1-anteisoheptadecanoyl-sn-glycerol 3-phosphate (14-methyl-hexadecanoyl, anteiso-C17) + CoA | cytosol | 2.3.1.15 | 525258.3.peg.1411 and 525258.3.peg.3203 | -
ACOAAGPATAI17: anteisoheptadecanoyl-1-acylglycerol-3-phosphate O-acyltransferase | 1-anteisoheptadecanoyl-sn-glycerol 3-phosphate (14-methyl-hexadecanoyl, anteiso-C17) + fa12coa,Anteiso-C17:0 CoA Anteisoheptadecanoyl-CoA → CoA + 1,2-dianteisoheptadecanoyl-sn-glycerol 3-phosphate (14-methyl-hexadecanoyl, anteiso-C17) | cytosol | 2.3.1.51 | 525258.3.peg.2366 or 525258.3.peg.2476 | -
DASYNAI17: anteisoheptadecanoyl-phosphatidate cytidylyltransferase | CTP + H+ + 1,2-dianteisoheptadecanoyl-sn-glycerol 3-phosphate (14-methyl-hexadecanoyl, anteiso-C17) → CDP-1,2-dianteisoheptadecanoylglycerol (14-methyl-hexadecanoyl, anteiso-C17) + Diphosphate | cytosol | 2.7.7.41 | 525258.3.peg.2783 | -
PGSAAI17: anteisoheptadecanoyl-CDPdiacylglycerolsn-glycerol-3-phosphate 3-phosphatidyltransferase | CDP-1,2-dianteisoheptadecanoylglycerol (14-methyl-hexadecanoyl, anteiso-C17) + Glycerol 3-phosphate → CMP + H+ + Phosphatidylglycerophosphate (14-methyl-hexadecanoyl, anteiso-C17) | cytosol | 2.7.8.5 | 525258.3.peg.3050 | -
PGPPAI17: anteisoheptadecanoyl-Phosphatidylglycerophosphate phosphohydrolase | H2O + Phosphatidylglycerophosphate (14-methyl-hexadecanoyl, anteiso-C17) → Phosphatidylglycerol (14-methyl-hexadecanoyl, anteiso-C17) + phosphate | cytosol | 3.1.3.27 | 525258.3.peg.1351 | -
G3PATI14: isotetradecanoyl-glycerol-3-phosphate O-acyltransferase | Glycerol 3-phosphate + H+ + fa1coa,Iso-C14:0 CoA Isotetradecanoyl-CoA → 1-isotetradecanoyl-sn-glycerol 3-phosphate (12-methyl-tridecanoyl, iso-C14) + CoA | cytosol | 2.3.1.15 | 525258.3.peg.1411 and 525258.3.peg.3203 | -
ACOAAGPATI14: isotetradecanoyl-1-acylglycerol-3-phosphate O-acyltransferase | 1-isotetradecanoyl-sn-glycerol 3-phosphate (12-methyl-tridecanoyl, iso-C14) + fa1coa,Iso-C14:0 CoA Isotetradecanoyl-CoA → CoA + H+ + 1,2-diisotetradecanoyl-sn-glycerol 3-phosphate (12-methyl-tridecanoyl, iso-C14) | cytosol | 2.3.1.51 | 525258.3.peg.2366 or 525258.3.peg.2476 | -
DASYNI14: isotetradecanoyl-phosphatidate cytidylyltransferase | CTP + H+ + 1,2-diisotetradecanoyl-sn-glycerol 3-phosphate (12-methyl-tridecanoyl, iso-C14) → CDP-1,2-diisotetradecanoylglycerol (12-methyl-tridecanoyl, iso-C14) + Diphosphate | cytosol | 2.7.7.41 | 525258.3.peg.2783 | -
PGSAI14: isotetradecanoyl-CDPdiacylglycerolsn-glycerol-3-phosphate 3-phosphatidyltransferase | CDP-1,2-diisotetradecanoylglycerol (12-methyl-tridecanoyl, iso-C14) + Glycerol 3-phosphate → CMP + H+ + Phosphatidylglycerophosphate (12-methyltridecanoyl, iso-C14) | cytosol | 2.7.8.5 | 525258.3.peg.3050 | -
PGPPI14: isotetradecanoyl-Phosphatidylglycerophosphate phosphohydrolase | H2O + Phosphatidylglycerophosphate (12-methyltridecanoyl, iso-C14) → Phosphatidylglycerol (12-methyltridecanoyl, iso-C14) + phosphate | cytosol | 3.1.3.27 | 525258.3.peg.1351 | -
G3PATI15: isopentadecanoyl-glycerol-3-phosphate O-acyltransferase | Glycerol 3-phosphate + H+ + fa3coa,Iso-C15:0 CoA Isopentadecanoyl-CoA → 1-isopentadecanoyl-sn-glycerol 3-phosphate (13-methyl-tetradecanoyl, iso-C15) + CoA | cytosol | 2.3.1.15 | 525258.3.peg.1411 and 525258.3.peg.3203 | -
ACOAAGPATI15: isopentadecanoyl-1-acylglycerol-3-phosphate O-acyltransferase | 1-isopentadecanoyl-sn-glycerol 3-phosphate (13-methyl-tetradecanoyl, iso-C15) + fa3coa,Iso-C15:0 CoA Isopentadecanoyl-CoA → CoA + H+ + 1,2-diisopentadecanoyl-sn-glycerol 3-phosphate (13-methyl-tetradecanoyl, iso-C15) | cytosol | 2.3.1.51 | 525258.3.peg.2366 or 525258.3.peg.2476 | -
DASYNI15: isopentadecanoyl-phosphatidate cytidylyltransferase | CTP + H+ + 1,2-diisopentadecanoyl-sn-glycerol 3-phosphate (13-methyl-tetradecanoyl, iso-C15) → CDP-1,2-diisopentadecanoylglycerol (13-methyl-tetradecanoyl, iso-C15) + Diphosphate | cytosol | 2.7.7.41 | 525258.3.peg.2783 | -
PGSAI15: isopentadecanoyl-CDPdiacylglycerolsn-glycerol-3-phosphate 3-phosphatidyltransferase | CDP-1,2-diisopentadecanoylglycerol (13-methyl-tetradecanoyl, iso-C15) + Glycerol 3-phosphate → CMP + H+ + Phosphatidylglycerophosphate (13-methyltetradecanoyl, iso-C15) | cytosol | 2.7.8.5 | 525258.3.peg.3050 | -
PGPPI15: isopentadecanoyl-Phosphatidylglycerophosphate phosphohydrolase | H2O + Phosphatidylglycerophosphate (13-methyltetradecanoyl, iso-C15) → Phosphatidylglycerol (13-methyltetradecanoyl, iso-C15) + phosphate | cytosol | 3.1.3.27 | 525258.3.peg.1351 | -
G3PATI16: isohexadecanoyl-glycerol-3-phosphate O-acyltransferase | Glycerol 3-phosphate + H+ + fa6coa,Iso-C16:0 CoA Isohexadecanoyl-CoA → 1-isohexadecanoyl-sn-glycerol 3-phosphate (14-methyl-pentadecanoyl, iso-C16) + CoA | cytosol | 2.3.1.15 | 525258.3.peg.1411 and 525258.3.peg.3203 | -
ACOAAGPATI16: isohexadecanoyl-1-acylglycerol-3-phosphate O-acyltransferase | 1-isohexadecanoyl-sn-glycerol 3-phosphate (14-methyl-pentadecanoyl, iso-C16) + fa6coa,Iso-C16:0 CoA Isohexadecanoyl-CoA → CoA + H+ + 1,2-diisohexadecanoyl-sn-glycerol 3-phosphate (14-methyl-pentadecanoyl, iso-C16) | cytosol | 2.3.1.51 | 525258.3.peg.2366 or 525258.3.peg.2476 | -
DASYNI16: isohexadecanoyl-phosphatidate cytidylyltransferase | CTP + H+ + 1,2-diisohexadecanoyl-sn-glycerol 3-phosphate (14-methyl-pentadecanoyl, iso-C16) → CDP-1,2-diisohexadecanoylglycerol (14-methyl-pentadecanoyl, iso-C16) + Diphosphate | cytosol | 2.7.7.41 | 525258.3.peg.2783 | -
PGSAI16: isohexadecanoyl-CDPdiacylglycerolsn-glycerol-3-phosphate 3-phosphatidyltransferase | CDP-1,2-diisohexadecanoylglycerol (14-methyl-pentadecanoyl, iso-C16) + Glycerol 3-phosphate → CMP + H+ + Phosphatidylglycerophosphate (14-methylpentadecanoyl, iso-C16) | cytosol | 2.7.8.5 | 525258.3.peg.3050 | -
PGPPI16: isohexadecanoyl-Phosphatidylglycerophosphate phosphohydrolase | H2O + Phosphatidylglycerophosphate (14-methylpentadecanoyl, iso-C16) → Phosphatidylglycerol (14-methylpentadecanoyl, iso-C16) + phosphate | cytosol | 3.1.3.27 | 525258.3.peg.1351 | -
G3PATI17: isoheptadecanoyl-glycerol-3-phosphate O-acyltransferase | Glycerol 3-phosphate + fa11coa, Iso-C17:0 CoA Isoheptadecanoyl-CoA → 1-isoheptadecanoyl-sn-glycerol 3-phosphate (15-methyl-hexadecanoyl, iso-C17) + CoA | cytosol | 2.3.1.15 | 525258.3.peg.1411 and 525258.3.peg.3203 | -
ACOAAGPATI17: isoheptadecanoyl-1-acylglycerol-3-phosphate O-acyltransferase | 1-isoheptadecanoyl-sn-glycerol 3-phosphate (15-methyl-hexadecanoyl, iso-C17) + fa11coa, Iso-C17:0 CoA Isoheptadecanoyl-CoA → CoA + 1,2-diisoheptadecanoyl-sn-glycerol 3-phosphate (15-methyl-hexadecanoyl, iso-C17) | cytosol | 2.3.1.51 | 525258.3.peg.2366 or 525258.3.peg.2476 | -
DASYNI17: isoheptadecanoyl-phosphatidate cytidylyltransferase | CTP + H+ + 1,2-diisoheptadecanoyl-sn-glycerol 3-phosphate (15-methyl-hexadecanoyl, iso-C17) → CDP-1,2-diisoheptadecanoylglycerol (15-methyl-hexadecanoyl, iso-C17) + Diphosphate | cytosol | 2.7.7.41 | 525258.3.peg.2783 | -
PGSAI17: isoheptadecanoyl-CDPdiacylglycerolsn-glycerol-3-phosphate 3-phosphatidyltransferase | CDP-1,2-diisoheptadecanoylglycerol (15-methyl-hexadecanoyl, iso-C17) + Glycerol 3-phosphate → CMP + H+ + Phosphatidylglycerophosphate (15-methyl-hexadecanoyl, iso-C17) | cytosol | 2.7.8.5 | 525258.3.peg.3050 | -
PGPPI17: isoheptadecanoyl-Phosphatidylglycerophosphate phosphohydrolase | H2O + Phosphatidylglycerophosphate (15-methyl-hexadecanoyl, iso-C17) → Phosphatidylglycerol (15-methyl-hexadecanoyl, iso-C17) + phosphate | cytosol | 3.1.3.27 | 525258.3.peg.1351 | -
G3PCT: glycerol-3-phosphate cytidylyltransferase | CTP + Glycerol 3-phosphate + H+ → CDPglycerol + Diphosphate | cytosol | 2.7.7.39 | - | -
G3PD1: Glycerol-3-Phosphate Dehydrogenase (NAD) | Glycerol 3-phosphate + NAD+ ⇌ Dihydroxyacetone phosphate + H+ + NADH | cytosol | 1.1.1.94 | 525258.3.peg.1412 | -
G3PD2: glycerol-3-phosphate dehydrogenase (NADP) | Glycerol 3-phosphate + NADP+ → Dihydroxyacetone phosphate + H+ + NADPH | cytosol | 1.1.1.94 | 525258.3.peg.1412 | -
AIPDUDPMG: anteisopentadecanoyl-UDP-glucosyltransferase (monoglucosyl) | 1,2-Dianteisopentadecanoyl-sn-glycerol + UDPglucose ⇌ H+ + Monoglucosyl-1,2 dianteisopentadecanoylglycerol + UDP | cytosol | - | 525258.3.peg.1337 | -
AIPDUDPG: anteisopentadecanoyl-UDP-glucosyltransferase (diglucosyl) | Monoglucosyl-1,2 dianteisopentadecanoylglycerol + UDPglucose ⇌ Diglucosyl-1,2 dianteisopentadecanoylglycerol + H+ + UDP | cytosol | - | 525258.3.peg.1337 | -
DAGK120: diacylglycerol kinase (n-C12:0) | 1,2-Diacyl-sn-glycerol (didodecanoyl, n-C12:0) + ATP → ADP + H+ + 1,2-didodecanoyl-sn-glycerol 3-phosphate | cytosol | 2.7.1.107 | 525258.3.peg.1602 | -
DAGK140: diacylglycerol kinase (n-C14:0) | 1,2-Diacyl-sn-glycerol (ditetradecanoyl, n-C14:0) + ATP → ADP + H+ + 1,2-ditetradecanoyl-sn-glycerol 3-phosphate | cytosol | 2.7.1.107 | 525258.3.peg.1602 | -
DAGK141: diacylglycerol kinase (n-C14:1) | 1,2-Diacyl-sn-glycerol (ditetradec-7-enoyl, n-C14:1) + ATP → ADP + H+ + 1,2-ditetradec-7-enoyl-sn-glycerol 3-phosphate | cytosol | 2.7.1.107 | 525258.3.peg.1602 | -
DAGK160: diacylglycerol kinase (n-C16:0) | 1,2-Diacyl-sn-glycerol (dihexadecanoyl, n-C16:0) + ATP → ADP + H+ + 1,2-dihexadecanoyl-sn-glycerol 3-phosphate | cytosol | 2.7.1.107 | 525258.3.peg.1602 | -
DAGK161: diacylglycerol kinase (n-C16:1) | 1,2-Diacyl-sn-glycerol (dihexadec-9-enoyl, n-C16:1) + ATP → ADP + H+ + 1,2-dihexadec-9-enoyl-sn-glycerol 3-phosphate | cytosol | 2.7.1.107 | 525258.3.peg.1602 | -
DAGK180: diacylglycerol kinase (n-C18:0) | 1,2-Diacyl-sn-glycerol (dioctadecanoyl, n-C18:0) + ATP → ADP + H+ + 1,2-dioctadecanoyl-sn-glycerol 3-phosphate | cytosol | 2.7.1.107 | 525258.3.peg.1602 | -
DAGK181: diacylglycerol kinase (n-C18:1) | 1,2-Diacyl-sn-glycerol (dioctadec-11-enoyl, n-C18:1) + ATP → ADP + H+ + 1,2-dioctadec-11-enoyl-sn-glycerol 3-phosphate | cytosol | 2.7.1.107 | 525258.3.peg.1602 | -
GPDDA1: Glycerophosphodiester Phosphodiesterase (Glycerophosphocholine) | sn-Glycero-3-phosphocholine + H2O → Choline + Glycerol 3-phosphate + H+ | cytosol | 3.1.4.2, 3.1.4.46 | 525258.3.peg.2307 or 525258.3.peg.2976 | -
IAHDGK: anteisoheptadecanoyl-Diacylglycerol kinase | 1,2-Dianteisoheptadecanoyl-sn-glycerol + ATP → ADP + H+ + 1,2-dianteisoheptadecanoyl-sn-glycerol 3-phosphate (14-methyl-hexadecanoyl, anteiso-C17) | cytosol | 2.7.1.107 | 525258.3.peg.1602 | -
IAPDGK: anteisopentadecanoyl-Diacylglycerol kinase | 1,2-Dianteisopentadecanoyl-sn-glycerol + ATP → ADP + H+ + 1,2-dianteisopentadecanoyl-sn-glycerol 3-phosphate (12-methyl-tetradecanoyl, anteiso-C15) | cytosol | 2.7.1.107 | 525258.3.peg.1602 | -
IHDGK: isoheptadecanoyl-Diacylglycerol kinase | 1,2-Diisoheptadecanoyl-sn-glycerol + ATP → ADP + H+ + 1,2-diisoheptadecanoyl-sn-glycerol 3-phosphate (15-methyl-hexadecanoyl, iso-C17) | cytosol | 2.7.1.107 | 525258.3.peg.1602 | -
IHXDGK: isohexadecanoyl-Diacylglycerol kinase | 1,2-Diisohexadecanoyl-sn-glycerol + ATP → ADP + H+ + 1,2-diisohexadecanoyl-sn-glycerol 3-phosphate (14-methyl-pentadecanoyl, iso-C16) | cytosol | 2.7.1.107 | 525258.3.peg.1602 | -
IPDGK: isopentadecanoyl-Diacylglycerol kinase | 1,2-Diisopentadecanoyl-sn-glycerol + ATP → ADP + H+ + 1,2-diisopentadecanoyl-sn-glycerol 3-phosphate (13-methyl-tetradecanoyl, iso-C15) | cytosol | 2.7.1.107 | 525258.3.peg.1602 | -
ITDGK: isotetradecanoyl-Diacylglycerol kinase | 1,2-Diisotetradecanoyl-sn-glycerol + ATP → ADP + H+ + 1,2-diisotetradecanoyl-sn-glycerol 3-phosphate (12-methyl-tridecanoyl, iso-C14) | cytosol | 2.7.1.107 | 525258.3.peg.1602 | -
LPLIPAL1E120: Lysophospholipase L1 (2-acylglycerophosphoethanolamine, n-C12:0) | 1-Acyl-sn-glycero-3-phosphoethanolamine (n-C12:0) + H2O → laurate + sn-Glycero-3-phosphoethanolamine + H+ | cytosol | 3.1.1.5 | 525258.3.peg.2218 | -
GPDDA2: Glycerophosphodiester phosphodiesterase (Glycerophosphoethanolamine) | sn-Glycero-3-phosphoethanolamine + H2O → Ethanolamine + Glycerol 3-phosphate + H+ | cytosol | 3.1.4.46 | 525258.3.peg.2307 or 525258.3.peg.2976 | -
LPLIPAL1E140: Lysophospholipase L1 (2-acylglycerophosphoethanolamine, n-C14:0) | 1-Acyl-sn-glycero-3-phosphoethanolamine (n-C14:0) + H2O → sn-Glycero-3-phosphoethanolamine + H+ + tetradecanoate (n-C14:0) | cytosol | 3.1.1.5 | 525258.3.peg.2218 | -
LPLIPAL1E141: Lysophospholipase L1 (2-acylglycerophosphoethanolamine, n-C14:1) | 1-Acyl-sn-glycero-3-phosphoethanolamine (n-C14:1) + H2O → sn-Glycero-3-phosphoethanolamine + H+ + tetradecenoate (n-C14:1) | cytosol | 3.1.1.5 | 525258.3.peg.2218 | -
LPLIPAL1E160: Lysophospholipase L1 (2-acylglycerophosphoethanolamine, n-C16:0) | 1-Acyl-sn-glycero-3-phosphoethanolamine (n-C16:0) + H2O → sn-Glycero-3-phosphoethanolamine + H+ + Hexadecanoate (n-C16:0) | cytosol | 3.1.1.5 | 525258.3.peg.2218 | -
LPLIPAL1E161: Lysophospholipase L1 (2-acylglycerophosphoethanolamine, n-C16:1) | 1-Acyl-sn-glycero-3-phosphoethanolamine (n-C16:1) + H2O → sn-Glycero-3-phosphoethanolamine + H+ + Hexadecenoate (n-C16:1) | cytosol | 3.1.1.5 | 525258.3.peg.2218 | -
LPLIPAL1E180: Lysophospholipase L1 (2-acylglycerophosphoethanolamine, n-C18:0) | 1-Acyl-sn-glycero-3-phosphoethanolamine (n-C18:0) + H2O → sn-Glycero-3-phosphoethanolamine + H+ + octadecanoate (n-C18:0) | cytosol | 3.1.1.5 | 525258.3.peg.2218 | -
LPLIPAL1E181: Lysophospholipase L1 (2-acylglycerophosphoethanolamine, n-C18:1) | 1-Acyl-sn-glycero-3-phosphoethanolamine (n-C18:1) + H2O → sn-Glycero-3-phosphoethanolamine + H+ + octadecenoate (n-C18:1) | cytosol | 3.1.1.5 | 525258.3.peg.2218 | -
LPLIPAL1G120: Lysophospholipase L1 (2-acylglycerophosphoglycerol, n-C12:0) | 1-Acyl-sn-glycero-3-phosphoglycerol (n-C12:0) + H2O → laurate + Glycerophosphoglycerol + H+ | cytosol | 3.1.1.5 | 525258.3.peg.2218 | -
GPDDA4: Glycerophosphodiester phosphodiesterase (Glycerophosphoglycerol) | Glycerophosphoglycerol + H2O → Glycerol 3-phosphate + Glycerol + H+ | cytosol | 3.1.4.46 | 525258.3.peg.2307 or 525258.3.peg.2976 | -
LPLIPAL1G140: Lysophospholipase L1 (2-acylglycerophosphoglycerol, n-C14:0) | 1-Acyl-sn-glycero-3-phosphoglycerol (n-C14:0) + H2O → Glycerophosphoglycerol + H+ + tetradecanoate (n-C14:0) | cytosol | 3.1.1.5 | 525258.3.peg.2218 | -
LPLIPAL1G141: Lysophospholipase L1 (2-acylglycerophosphoglycerol, n-C14:1) | 1-Acyl-sn-glycero-3-phosphoglycerol (n-C14:1) + H2O → Glycerophosphoglycerol + H+ + tetradecenoate (n-C14:1) | cytosol | 3.1.1.5 | 525258.3.peg.2218 | -
LPLIPAL1G160: Lysophospholipase L1 (2-acylglycerophosphoglycerol, n-C16:0) | 1-Acyl-sn-glycero-3-phosphoglycerol (n-C16:0) + H2O → Glycerophosphoglycerol + H+ + Hexadecanoate (n-C16:0) | cytosol | 3.1.1.5 | 525258.3.peg.2218 | -
LPLIPAL1G161: Lysophospholipase L1 (2-acylglycerophosphoglycerol, n-C16:1) | 1-Acyl-sn-glycero-3-phosphoglycerol (n-C16:1) + H2O → Glycerophosphoglycerol + H+ + Hexadecenoate (n-C16:1) | cytosol | 3.1.1.5 | 525258.3.peg.2218 | -
LPLIPAL1G180: Lysophospholipase L1 (2-acylglycerophosphoglycerol, n-C18:0) | 1-Acyl-sn-glycero-3-phosphoglycerol (n-C18:0) + H2O → Glycerophosphoglycerol + H+ + octadecanoate (n-C18:0) | cytosol | 3.1.1.5 | 525258.3.peg.2218 | -
LPLIPAL1G181: Lysophospholipase L1 (2-acylglycerophosphoglycerol, n-C18:1) | 1-Acyl-sn-glycero-3-phosphoglycerol (n-C18:1) + H2O → Glycerophosphoglycerol + H+ + octadecenoate (n-C18:1) | cytosol | 3.1.1.5 | 525258.3.peg.2218 | -
LPLIPAL2A120: Lysophospholipase L2 (2-acylglycerophosphotidate, n-C12:0) | 2-dodecanoyl-sn-glycerol 3-phosphate + H2O → laurate + Glycerol 3-phosphate + 2 H+ | cytosol | 3.1.1.5 | 525258.3.peg.2218 | -
LPLIPAL2A140: Lysophospholipase L2 (2-acylglycerophosphotidate, n-C14:0) | 2-tetradecanoyl-sn-glycerol 3-phosphate + H2O → Glycerol 3-phosphate + 2 H+ + tetradecanoate (n-C14:0) | cytosol | 3.1.1.5 | 525258.3.peg.2218 | -
LPLIPAL2A141: Lysophospholipase L2 (2-acylglycerophosphotidate, n-C14:1) | 2-tetradec-7-enoyl-sn-glycerol 3-phosphate + H2O → Glycerol 3-phosphate + 2 H+ + tetradecenoate (n-C14:1) | cytosol | 3.1.1.5 | 525258.3.peg.2218 | -
LPLIPAL2A160: Lysophospholipase L2 (2-acylglycerophosphotidate, n-C16:0) | 2-hexadecanoyl-sn-glycerol 3-phosphate + H2O → Glycerol 3-phosphate + 2 H+ + Hexadecanoate (n-C16:0) | cytosol | 3.1.1.5 | 525258.3.peg.2218 | -
LPLIPAL2A161: Lysophospholipase L2 (2-acylglycerophosphotidate, n-C16:1) | 2-hexadec-9-enoyl-sn-glycerol 3-phosphate + H2O → Glycerol 3-phosphate + 2 H+ + Hexadecenoate (n-C16:1) | cytosol | 3.1.1.5 | 525258.3.peg.2218 | -
LPLIPAL2A180: Lysophospholipase L2 (2-acylglycerophosphotidate, n-C18:0) | 2-octadecanoyl-sn-glycerol 3-phosphate + H2O → Glycerol 3-phosphate + 2 H+ + octadecanoate (n-C18:0) | cytosol | 3.1.1.5 | 525258.3.peg.2218 | -
LPLIPAL2A181: Lysophospholipase L2 (2-acylglycerophosphotidate, n-C18:1) | 2-octadec-11-enoyl-sn-glycerol 3-phosphate + H2O → Glycerol 3-phosphate + 2 H+ + octadecenoate (n-C18:1) | cytosol | 3.1.1.5 | 525258.3.peg.2218 | -
LPLIPAL2E120: Lysophospholipase L2 (2-acylglycerophosphoethanolamine, n-C12:0) | 2-Acyl-sn-glycero-3-phosphoethanolamine (n-C12:0) + H2O → laurate + sn-Glycero-3-phosphoethanolamine + H+ | cytosol | 3.1.1.5 | 525258.3.peg.2218 | -
LPLIPAL2E140: Lysophospholipase L2 (2-acylglycerophosphoethanolamine, n-C14:0) | 2-Acyl-sn-glycero-3-phosphoethanolamine (n-C14:0) + H2O → sn-Glycero-3-phosphoethanolamine + H+ + tetradecanoate (n-C14:0) | cytosol | 3.1.1.5 | 525258.3.peg.2218 | -
LPLIPAL2E141: Lysophospholipase L2 (2-acylglycerophosphoethanolamine, n-C14:1) | 2-Acyl-sn-glycero-3-phosphoethanolamine (n-C14:1) + H2O → sn-Glycero-3-phosphoethanolamine + H+ + tetradecenoate (n-C14:1) | cytosol | 3.1.1.5 | 525258.3.peg.2218 | -
LPLIPAL2E160: Lysophospholipase L2 (2-acylglycerophosphoethanolamine, n-C16:0) | 2-Acyl-sn-glycero-3-phosphoethanolamine (n-C16:0) + H2O → sn-Glycero-3-phosphoethanolamine + H+ + Hexadecanoate (n-C16:0) | cytosol | 3.1.1.5 | 525258.3.peg.2218 | -
LPLIPAL2E161: Lysophospholipase L2 (2-acylglycerophosphoethanolamine, n-C16:1) | 2-Acyl-sn-glycero-3-phosphoethanolamine (n-C16:1) + H2O → sn-Glycero-3-phosphoethanolamine + H+ + Hexadecenoate (n-C16:1) | cytosol | 3.1.1.5 | 525258.3.peg.2218 | -
LPLIPAL2E180: Lysophospholipase L2 (2-acylglycerophosphoethanolamine, n-C18:0) | 2-Acyl-sn-glycero-3-phosphoethanolamine (n-C18:0) + H2O → sn-Glycero-3-phosphoethanolamine + H+ + octadecanoate (n-C18:0) | cytosol | 3.1.1.5 | 525258.3.peg.2218 | -
LPLIPAL2E181: Lysophospholipase L2 (2-acylglycerophosphoethanolamine, n-C18:1) | 2-Acyl-sn-glycero-3-phosphoethanolamine (n-C18:1) + H2O → sn-Glycero-3-phosphoethanolamine + H+ + octadecenoate (n-C18:1) | cytosol | 3.1.1.5 | 525258.3.peg.2218 | -
LPLIPAL2G120: Lysophospholipase L2 (2-acylglycerophosphoglycerol, n-C12:0) | 2-Acyl-sn-glycero-3-phosphoglycerol (n-C12:0) + H2O → laurate + Glycerophosphoglycerol + H+ | cytosol | 3.1.1.5 | 525258.3.peg.2218 | -
LPLIPAL2G140: Lysophospholipase L2 (2-acylglycerophosphoglycerol, n-C14:0) | 2-Acyl-sn-glycero-3-phosphoglycerol (n-C14:0) + H2O → Glycerophosphoglycerol + H+ + tetradecanoate (n-C14:0) | cytosol | 3.1.1.5 | 525258.3.peg.2218 | -
LPLIPAL2G141: Lysophospholipase L2 (2-acylglycerophosphoglycerol, n-C14:1) | 2-Acyl-sn-glycero-3-phosphoglycerol (n-C14:1) + H2O → Glycerophosphoglycerol + H+ + tetradecenoate (n-C14:1) | cytosol | 3.1.1.5 | 525258.3.peg.2218 | -
LPLIPAL2G160: Lysophospholipase L2 (2-acylglycerophosphoglycerol, n-C16:0) | 2-Acyl-sn-glycero-3-phosphoglycerol (n-C16:0) + H2O → Glycerophosphoglycerol + H+ + Hexadecanoate (n-C16:0) | cytosol | 3.1.1.5 | 525258.3.peg.2218 | -
LPLIPAL2G161: Lysophospholipase L2 (2-acylglycerophosphoglycerol, n-C16:1) | 2-Acyl-sn-glycero-3-phosphoglycerol (n-C16:1) + H2O → Glycerophosphoglycerol + H+ + Hexadecenoate (n-C16:1) | cytosol | 3.1.1.5 | 525258.3.peg.2218 | -
LPLIPAL2G180: Lysophospholipase L2 (2-acylglycerophosphoglycerol, n-C18:0) | 2-Acyl-sn-glycero-3-phosphoglycerol (n-C18:0) + H2O → Glycerophosphoglycerol + H+ + octadecanoate (n-C18:0) | cytosol | 3.1.1.5 | 525258.3.peg.2218 | -
LPLIPAL2G181: Lysophospholipase L2 (2-acylglycerophosphoglycerol, n-C18:1) | 2-Acyl-sn-glycero-3-phosphoglycerol (n-C18:1) + H2O → Glycerophosphoglycerol + H+ + octadecenoate (n-C18:1) | cytosol | 3.1.1.5 | 525258.3.peg.2218 | -

Genes: 525258.3.peg.3200, 525258.3.peg.2366, 525258.3.peg.2476, 525258.3.peg.1337, 525258.3.peg.92, 525258.3.peg.973, 525258.3.peg.1602, 525258.3.peg.2783, 525258.3.peg.1411, 525258.3.peg.3203, 525258.3.peg.1412, 525258.3.peg.2088, 525258.3.peg.2996, 525258.3.peg.2307, 525258.3.peg.2976, 525258.3.peg.2218, 525258.3.peg.1351, 525258.3.peg.3050